Valine, leucine and isoleucine biosynthesis in an organism or community that the file does not name
Subsystem of XR_BF (itsamit/BovineGut), a genome-scale metabolic model of an organism or community that the file does not name. It holds 28 reactions and 11 genes.
The model file names no subsystems; reactions are grouped by the subsystem or pathway that their identifiers have in BiGG, VMH, KEGG or MetaCyc, so a group may be only a fragment of its pathway.

1. 3-Isopropylmalate hydro-lyase (rxn02811_c0bf), EC 4.2.1.33
   3-Isopropylmalate <=> 2-Isopropylmaleate + H2O  (c0bf)
   Genes: fig|6666666.1032887.peg.2235 or fig|6666666.1032887.peg.2234 or ((fig|6666666.1032887.peg.2234) and (fig|6666666.1032887.peg.2235))

2. 2-Isopropylmalate hydro-lyase (rxn02789_c0bf), EC 4.2.1.33
   2-Isopropylmalate <=> H2O + 2-Isopropylmaleate  (c0bf)
   Genes: fig|6666666.1032887.peg.2235 or fig|6666666.1032887.peg.2234 or ((fig|6666666.1032887.peg.2234) and (fig|6666666.1032887.peg.2235))

3. 3-Isopropylmalate:NAD+ oxidoreductase (rxn03062_c0bf), EC 1.1.1.85
   NAD + 3-Isopropylmalate <=> 2-isopropyl-3-oxosuccinate + NADH + H+  (c0bf)
   Genes: fig|6666666.1032887.peg.37 or fig|6666666.1032887.peg.37

4. 2-Oxo-4-methyl-3-carboxypentanoate decarboxylation (rxn01208_c0bf)
   H+ + 2-isopropyl-3-oxosuccinate => 4MOP + CO2  (c0bf)
   Genes: fig|6666666.1032887.peg.37

5. 2 3 Dihydroxy 3 methylpentanoate hydro lyase (rxn03437_c0bf), EC 4.2.1.9
   2,3-Dihydroxy-3-methylvalerate => H2O + 3MOP  (c0bf)
   Genes: fig|6666666.1032887.peg.35 or fig|6666666.1032887.peg.3503

6. 2R 3S 3 methylmalate NAD plus oxidoreductase (rxn00735_c0bf), EC 1.1.1.85
   NADH + CO2 + 2-Oxobutyrate <=> D-erythro-3-Methylmalate + NAD  (c0bf)
   Genes: fig|6666666.1032887.peg.37

7. rxn02751 (rxn02751_c0bf)
   Citraconate + H2O <=> D-erythro-3-Methylmalate  (c0bf)

8. (R)-2,3-Dihydroxy-3-methylpentanoate:NADP+ oxidoreductase (isomerizing) (rxn03435_c0bf), EC 1.1.1.86
   NADP + 2,3-Dihydroxy-3-methylvalerate <=> (R)-3-Hydroxy-3-methyl-2-oxopentanoate + NADPH + H+  (c0bf)

9. (S)-2-Aceto-2-hydroxybutanoate:NADP+ oxidoreductase (isomerizing) (rxn03436_c0bf), EC 1.1.1.86, 5.4.99.3
   2-Aceto-2-hydroxybutanoate <=> (R)-3-Hydroxy-3-methyl-2-oxopentanoate  (c0bf)

10. (R)-2-Methylmalate hydro-lyase (rxn02749_c0bf), EC 4.2.1.35
   H2O + Citraconate <=> D-Citramalate  (c0bf)

11. rxn05109 (rxn05109_c0bf), EC 2.3.1.182
   H2O + Pyruvate + Acetyl-CoA => CoA + H+ + D-Citramalate  (c0bf)

12. (R)-2,3-Dihydroxy-3-methylbutanoate hydro-lyase (rxn15467_c0bf), EC 4.2.1.9
   (2R)-2,3-dihydroxy-3-methylbutanoate => H2O + 3-Methyl-2-oxobutanoate  (c0bf)

13. acetyl CoA 3 methyl 2 oxobutanoate C acetyltransferase thioester hydrolysing carboxymethyl forming (rxn00902_c0bf), EC 2.3.3.13, 4.1.3.12
   H2O + Acetyl-CoA + 3-Methyl-2-oxobutanoate => 2-Isopropylmalate + CoA + H+  (c0bf)
   Genes: fig|6666666.1032887.peg.1500

14. pyruvate:pyruvate acetaldehydetransferase (decarboxylating) (rxn15021_c0bf), EC 2.2.1.6, 4.1.3.18
   2 Pyruvate + H+ => CO2 + (2S)-2-hydroxy-2-methyl-3-oxobutanoate  (c0bf)

15. acetyl CoA 3 methyl 2 oxobutanoate C acetyltransferase thioester hydrolysing carboxymethyl forming (rxn00902_c0pr), EC 2.3.3.13, 4.1.3.12
   H2O + Acetyl-CoA + 3-Methyl-2-oxobutanoate => 2-Isopropylmalate + CoA + H+  (c0pr)
   Genes: fig|6666666.670881.peg.756

16. 2-Isopropylmalate hydro-lyase (rxn02789_c0pr), EC 4.2.1.33
   2-Isopropylmalate <=> H2O + 2-Isopropylmaleate  (c0pr)
   Genes: fig|6666666.670881.peg.758 or fig|6666666.670881.peg.757 or (fig|6666666.670881.peg.757 and fig|6666666.670881.peg.758)

17. 3-Isopropylmalate hydro-lyase (rxn02811_c0pr), EC 4.2.1.33
   3-Isopropylmalate <=> 2-Isopropylmaleate + H2O  (c0pr)
   Genes: fig|6666666.670881.peg.758 or fig|6666666.670881.peg.757 or (fig|6666666.670881.peg.758 and fig|6666666.670881.peg.757)

18. 3-Isopropylmalate:NAD+ oxidoreductase (rxn03062_c0pr), EC 1.1.1.85
   NAD + 3-Isopropylmalate <=> 2-isopropyl-3-oxosuccinate + NADH + H+  (c0pr)
   Genes: fig|6666666.670881.peg.760 or fig|6666666.670881.peg.760

19. 2-Oxo-4-methyl-3-carboxypentanoate decarboxylation (rxn01208_c0pr)
   H+ + 2-isopropyl-3-oxosuccinate => 4MOP + CO2  (c0pr)
   Genes: fig|6666666.670881.peg.760

20. 2 3 Dihydroxy 3 methylpentanoate hydro lyase (rxn03437_c0pr), EC 4.2.1.9
   2,3-Dihydroxy-3-methylvalerate => H2O + 3MOP  (c0pr)
   Genes: fig|6666666.670881.peg.1139

21. 2R 3S 3 methylmalate NAD plus oxidoreductase (rxn00735_c0pr), EC 1.1.1.85
   NADH + CO2 + 2-Oxobutyrate <=> D-erythro-3-Methylmalate + NAD  (c0pr)
   Genes: fig|6666666.670881.peg.760

22. rxn02751 (rxn02751_c0pr)
   H2O + Citraconate <=> D-erythro-3-Methylmalate  (c0pr)

23. rxn05109 (rxn05109_c0pr), EC 2.3.1.182
   H2O + Pyruvate + Acetyl-CoA => D-Citramalate + CoA + H+  (c0pr)

24. (R)-2-Methylmalate hydro-lyase (rxn02749_c0pr), EC 4.2.1.35
   D-Citramalate <=> Citraconate + H2O  (c0pr)

25. pyruvate:2-oxobutanoate acetaldehydetransferase (decarboxylating) (rxn08043_c0pr), EC 2.2.1.6
   Pyruvate + H+ + 2-Oxobutyrate => CO2 + 2-Aceto-2-hydroxybutanoate  (c0pr)

26. (S)-2-Aceto-2-hydroxybutanoate:NADP+ oxidoreductase (isomerizing) (rxn03436_c0pr), EC 1.1.1.86, 5.4.99.3
   2-Aceto-2-hydroxybutanoate <=> (R)-3-Hydroxy-3-methyl-2-oxopentanoate  (c0pr)

27. R)-2,3-Dihydroxy-3-methylpentanoate:NADP+ oxidoreductase (isomerizing) (rxn03435_c0pr), EC 1.1.1.86
   NADP + 2,3-Dihydroxy-3-methylvalerate <=> NADPH + H+ + (R)-3-Hydroxy-3-methyl-2-oxopentanoate  (c0pr)

28. (R)-2,3-Dihydroxy-3-methylbutanoate:NADP+ oxidoreductase (isomerizing) (rxn03068_c0pr), EC 1.1.1.86
   NADP + 2,3-Dihydroxy-isovalerate <=> NADPH + H+ + 2-Oxo-3-hydroxyisovalerate  (c0pr)

Genes: fig|6666666.1032887.peg.1500, fig|6666666.1032887.peg.2235, fig|6666666.1032887.peg.2234, fig|6666666.1032887.peg.37, fig|6666666.1032887.peg.35, fig|6666666.1032887.peg.3503, fig|6666666.670881.peg.756, fig|6666666.670881.peg.758, fig|6666666.670881.peg.757, fig|6666666.670881.peg.760, fig|6666666.670881.peg.1139